Histidine metabolism in Bacillus amyloliquefaciens DSM 7
Subsystem of EMBL GEMs Bacillus amyloliquefaciens DSM 7, a genome-scale metabolic model of Bacillus amyloliquefaciens DSM 7. It holds 9 reactions and 9 genes.
The model file names no subsystems; reactions are grouped by the subsystem or pathway that their identifiers have in BiGG, VMH, KEGG or MetaCyc, so a group may be only a fragment of its pathway.

reaction | equation | compartment | EC | gene rule | PMID
Allantoate amidinohydrolase  reversible | Allantoate + H2O ⇌ (-)-Ureidoglycolate + Urea | cytosol | 3.5.3.4 | WP_013353468.1 | -
Histidinol-phosphatase | H2O + L-Histidinol phosphate → L-Histidinol + Phosphate | cytosol | 3.1.3.15 | WP_013353191.1 | -
Histidinol dehydrogenase | H2O + L-Histidinol + 2 NAD+ → 3 H+ + L-Histidine + 2 NADH | cytosol | 1.1.1.23 | WP_013353739.1 | -
Histidase r | L-Histidine → Ammonium + Urocanate | cytosol | 4.3.1.3 | WP_014472383.1 | -
Urocanase | H2O + Urocanate → 4-Imidazolone-5-propanoate | cytosol | 4.2.1.49 | WP_013354134.1 | -
1-(5-phosphoribosyl)-5-[(5-phosphoribosylamino)methylideneamino)imidazole-4-carboxamide isomerase | 1-(5-Phosphoribosyl)-5-[(5-phosphoribosylamino)methylideneamino]imidazole-4-carboxamide ⇌ 5-[(5-phospho-1-deoxyribulos-1-ylamino)methylideneamino]-1-(5-phosphoribosyl)imidazole-4-carboxamide | cytosol | 5.3.1.16 | WP_013353736.1 | -
Phosphoribosylpyrophosphate synthetase | ATP + Alpha-D-Ribose 5-phosphate ⇌ AMP + H+ + 5-Phospho-alpha-D-ribose 1-diphosphate | cytosol | 2.7.6.1 | WP_013350761.1 | -
ATP phosphoribosyltransferase | ATP + 5-Phospho-alpha-D-ribose 1-diphosphate → Diphosphate + 1-(5-Phosphoribosyl)-ATP | cytosol | 2.4.2.17 | WP_013353740.1 | -
Phosphoribosyl-ATP pyrophosphatase | H2O + 1-(5-Phosphoribosyl)-ATP → H+ + Diphosphate + 1-(5-Phosphoribosyl)-AMP | cytosol | 3.6.1.31 | WP_013353734.1 | -

Genes: WP_013353468.1, WP_013353740.1, WP_014472383.1, WP_013353739.1, WP_013353191.1, WP_013353734.1, WP_013353736.1, WP_013350761.1, WP_013354134.1